One subsystem of LPlantarum (Anna-cell/mimeco), a genome-scale metabolic model of an organism or community that the file does not name: 4 reactions and 2 genes.

1. 10-Formyltetrahydrofolate:L-glutamate ligase (ADP-forming), EC 6.3.2.12
   ATP + L-Glutamate + 10-Formyltetrahydrofolate → Phosphate + H+ + ADP + 10-Formyl-THF-L-glutamate  (cytosol)
   Genes: WP_003641485.1 or WP_003643484.1

2. 2-amino-4-hydroxy-6-hydroxymethyl-7,8-dihydropteridine:4-aminobenzoate 2-amino-4-hydroxydihydropteridine-6-methenyltransferase, EC 2.5.1.15
   ABEE + 6-hydroxymethyl dihydropterin → H2O + Dihydropteroate  (cytosol)

3. 7,8-dihydropteroate:L-glutamate ligase (ADP-forming), EC 6.3.2.12
   ATP + L-Glutamate + Dihydropteroate → Phosphate + H+ + ADP + Dihydrofolate  (cytosol)
   Genes: WP_003641485.1 or WP_003643484.1

4. 2-amino-4-hydroxy-6-hydroxymethyl-7,8-dihydropteridine-diphosphate:4-aminobenzoate 2-amino-4-hydroxydihydropteridine-6-methenyltransferase, EC 2.5.1.15
   ABEE + 2-Amino-4-hydroxy-6-hydroxymethyl-7-8-dihydropteridinediphosphate → PPi + H+ + Dihydropteroate  (cytosol)

Subsystem: tetrahydrofolate biosynthesis II